Pathway: Fatty acid metabolism - Mesorhizobium sp. 8
KEGG pathway mesr01212
Organism: Mesorhizobium sp. 8 (Prokaryotes > Bacteria > Alphaproteobacteria > Mesorhizobium)
Projected from a reference pathway through KEGG orthologs, so not all of it need apply to this organism.
Only part of this genome's gene assignments is listed here.
Class: Pathway map

## Fatty acid biosynthesis, elongation (module M00083, complete in this genome)
1. Acetyl-[acyl-carrier protein] + Malonyl-[acyl-carrier protein] => Acetoacetyl-[acp]. Acetyl-[acyl-carrier protein] + Malonyl-[acyl-carrier protein] <=> Acetoacetyl-[acp] + CO2 + Acyl-carrier protein (R04355, EC 2.3.1.179, 2.3.1.41). Catalysed by 3-oxoacyl-[acyl-carrier-protein] synthase I: fabB (FGU64_21930); 3-oxoacyl-[acyl-carrier-protein] synthase II: fabF (FGU64_02385), FGU64_05080, FGU64_05085.
2. Acetoacetyl-[acp] => (3R)-3-Hydroxybutanoyl-[acyl-carrier protein]. (3R)-3-Hydroxybutanoyl-[acyl-carrier protein] + NADP+ <=> Acetoacetyl-[acp] + NADPH + H+ (R04533, EC 1.1.1.100). Catalysed by 3-oxoacyl-[acyl-carrier protein] reductase: FGU64_08495, FGU64_16940.
3. (3R)-3-Hydroxybutanoyl-[acyl-carrier protein] => But-2-enoyl-[acyl-carrier protein]. (3R)-3-Hydroxybutanoyl-[acyl-carrier protein] <=> But-2-enoyl-[acyl-carrier protein] + H2O (R04428, EC 4.2.1.59). Catalysed by 3-hydroxyacyl-[acyl-carrier protein] dehydratase / trans-2-decenoyl-[acyl-carrier protein] isomerase: fabA (FGU64_21935); 3-hydroxyacyl-[acyl-carrier-protein] dehydratase: fabZ (FGU64_03875).
4. But-2-enoyl-[acyl-carrier protein] => Butyryl-[acp]. Butyryl-[acp] + NAD+ <=> But-2-enoyl-[acyl-carrier protein] + NADH + H+ (R04429, EC 1.3.1.9). Catalysed by enoyl-[acyl-carrier protein] reductase I: fabI (FGU64_21925), fabI (FGU64_22225). Alternatively: Butyryl-[acp] + NADP+ <=> But-2-enoyl-[acyl-carrier protein] + NADPH + H+ (R04430, EC 1.3.1.10). Catalysed by enoyl-[acyl-carrier protein] reductase I: fabI.
5. Butyryl-[acp] + Malonyl-[acyl-carrier protein] => 3-Oxohexanoyl-[acp]. Butyryl-[acp] + Malonyl-[acyl-carrier protein] <=> 3-Oxohexanoyl-[acp] + CO2 + Acyl-carrier protein (R04952, EC 2.3.1.179, 2.3.1.41). Catalysed by 3-oxoacyl-[acyl-carrier-protein] synthase I: fabB; 3-oxoacyl-[acyl-carrier-protein] synthase II: fabF, FGU64_05080, FGU64_05085.
6. 3-Oxohexanoyl-[acp] => (3R)-3-Hydroxyhexanoyl-[acyl-carrier protein]. (3R)-3-Hydroxyhexanoyl-[acyl-carrier protein] + NADP+ <=> 3-Oxohexanoyl-[acp] + NADPH + H+ (R04953, EC 1.1.1.100). Catalysed by 3-oxoacyl-[acyl-carrier protein] reductase: FGU64_08495, FGU64_16940.
7. (3R)-3-Hydroxyhexanoyl-[acyl-carrier protein] => trans-Hex-2-enoyl-[acp]. (3R)-3-Hydroxyhexanoyl-[acyl-carrier protein] <=> trans-Hex-2-enoyl-[acp] + H2O (R04954, EC 4.2.1.59). Catalysed by 3-hydroxyacyl-[acyl-carrier protein] dehydratase / trans-2-decenoyl-[acyl-carrier protein] isomerase: fabA; 3-hydroxyacyl-[acyl-carrier-protein] dehydratase: fabZ.
8. trans-Hex-2-enoyl-[acp] => Hexanoyl-[acp]. Hexanoyl-[acp] + NAD+ <=> trans-Hex-2-enoyl-[acp] + NADH + H+ (R04955, EC 1.3.1.9). Catalysed by enoyl-[acyl-carrier protein] reductase I: fabI. Alternatively: Hexanoyl-[acp] + NADP+ <=> trans-Hex-2-enoyl-[acp] + NADPH + H+ (R04956, EC 1.3.1.10). Catalysed by enoyl-[acyl-carrier protein] reductase I: fabI.
9. Hexanoyl-[acp] + Malonyl-[acyl-carrier protein] => 3-Oxooctanoyl-[acp]. Hexanoyl-[acp] + Malonyl-[acyl-carrier protein] <=> 3-Oxooctanoyl-[acp] + CO2 + Acyl-carrier protein (R04957, EC 2.3.1.179, 2.3.1.41). Catalysed by 3-oxoacyl-[acyl-carrier-protein] synthase I: fabB; 3-oxoacyl-[acyl-carrier-protein] synthase II: fabF, FGU64_05080, FGU64_05085.
10. 3-Oxooctanoyl-[acp] => (3R)-3-Hydroxyoctanoyl-[acyl-carrier protein]. (3R)-3-Hydroxyoctanoyl-[acyl-carrier protein] + NADP+ <=> 3-Oxooctanoyl-[acp] + NADPH + H+ (R04536, EC 1.1.1.100). Catalysed by 3-oxoacyl-[acyl-carrier protein] reductase: FGU64_08495, FGU64_16940.
11. (3R)-3-Hydroxyoctanoyl-[acyl-carrier protein] => trans-Oct-2-enoyl-[acp]. (3R)-3-Hydroxyoctanoyl-[acyl-carrier protein] <=> trans-Oct-2-enoyl-[acp] + H2O (R04537, EC 4.2.1.59). Catalysed by 3-hydroxyacyl-[acyl-carrier protein] dehydratase / trans-2-decenoyl-[acyl-carrier protein] isomerase: fabA; 3-hydroxyacyl-[acyl-carrier-protein] dehydratase: fabZ.
12. trans-Oct-2-enoyl-[acp] => Octanoyl-[acp]. Octanoyl-[acp] + NAD+ <=> trans-Oct-2-enoyl-[acp] + NADH + H+ (R04958, EC 1.3.1.9). Catalysed by enoyl-[acyl-carrier protein] reductase I: fabI. Alternatively: Octanoyl-[acp] + NADP+ <=> trans-Oct-2-enoyl-[acp] + NADPH + H+ (R04959, EC 1.3.1.10). Catalysed by enoyl-[acyl-carrier protein] reductase I: fabI.
13. Octanoyl-[acp] + Malonyl-[acyl-carrier protein] => 3-Oxodecanoyl-[acp]. Octanoyl-[acp] + Malonyl-[acyl-carrier protein] <=> 3-Oxodecanoyl-[acp] + CO2 + Acyl-carrier protein (R04960, EC 2.3.1.179, 2.3.1.41). Catalysed by 3-oxoacyl-[acyl-carrier-protein] synthase I: fabB; 3-oxoacyl-[acyl-carrier-protein] synthase II: fabF, FGU64_05080, FGU64_05085.
14. 3-Oxodecanoyl-[acp] => (3R)-3-Hydroxydecanoyl-[acyl-carrier protein]. (3R)-3-Hydroxydecanoyl-[acyl-carrier protein] + NADP+ <=> 3-Oxodecanoyl-[acp] + NADPH (R04534, EC 1.1.1.100). Catalysed by 3-oxoacyl-[acyl-carrier protein] reductase: FGU64_08495, FGU64_16940.
15. (3R)-3-Hydroxydecanoyl-[acyl-carrier protein] => trans-Dec-2-enoyl-[acp]. (3R)-3-Hydroxydecanoyl-[acyl-carrier protein] <=> trans-Dec-2-enoyl-[acp] + H2O (R04535, EC 4.2.1.59). Catalysed by 3-hydroxyacyl-[acyl-carrier protein] dehydratase / trans-2-decenoyl-[acyl-carrier protein] isomerase: fabA; 3-hydroxyacyl-[acyl-carrier-protein] dehydratase: fabZ.
16. trans-Dec-2-enoyl-[acp] => Decanoyl-[acp]. Decanoyl-[acp] + NAD+ <=> trans-Dec-2-enoyl-[acp] + NADH + H+ (R04961, EC 1.3.1.9). Catalysed by enoyl-[acyl-carrier protein] reductase I: fabI. Alternatively: Decanoyl-[acp] + NADP+ <=> trans-Dec-2-enoyl-[acp] + NADPH + H+ (R04962, EC 1.3.1.10). Catalysed by enoyl-[acyl-carrier protein] reductase I: fabI.
17. Decanoyl-[acp] + Malonyl-[acyl-carrier protein] => 3-Oxododecanoyl-[acp]. Decanoyl-[acp] + Malonyl-[acyl-carrier protein] <=> 3-Oxododecanoyl-[acp] + CO2 + Acyl-carrier protein (R04963, EC 2.3.1.179, 2.3.1.41). Catalysed by 3-oxoacyl-[acyl-carrier-protein] synthase I: fabB; 3-oxoacyl-[acyl-carrier-protein] synthase II: fabF, FGU64_05080, FGU64_05085.
18. 3-Oxododecanoyl-[acp] => (3R)-3-Hydroxydodecanoyl-[acyl-carrier protein]. (3R)-3-Hydroxydodecanoyl-[acyl-carrier protein] + NADP+ <=> 3-Oxododecanoyl-[acp] + NADPH + H+ (R04964, EC 1.1.1.100). Catalysed by 3-oxoacyl-[acyl-carrier protein] reductase: FGU64_08495, FGU64_16940.
19. (3R)-3-Hydroxydodecanoyl-[acyl-carrier protein] => trans-Dodec-2-enoyl-[acp]. (3R)-3-Hydroxydodecanoyl-[acyl-carrier protein] <=> trans-Dodec-2-enoyl-[acp] + H2O (R04965, EC 4.2.1.59). Catalysed by 3-hydroxyacyl-[acyl-carrier protein] dehydratase / trans-2-decenoyl-[acyl-carrier protein] isomerase: fabA; 3-hydroxyacyl-[acyl-carrier-protein] dehydratase: fabZ.
20. trans-Dodec-2-enoyl-[acp] => Dodecanoyl-[acyl-carrier protein]. Dodecanoyl-[acyl-carrier protein] + NAD+ <=> trans-Dodec-2-enoyl-[acp] + NADH + H+ (R04724, EC 1.3.1.9). Catalysed by enoyl-[acyl-carrier protein] reductase I: fabI. Alternatively: Dodecanoyl-[acyl-carrier protein] + NADP+ <=> trans-Dodec-2-enoyl-[acp] + NADPH + H+ (R04725, EC 1.3.1.10). Catalysed by enoyl-[acyl-carrier protein] reductase I: fabI.
21. Dodecanoyl-[acyl-carrier protein] + Malonyl-[acyl-carrier protein] => 3-Oxotetradecanoyl-[acp]. Dodecanoyl-[acyl-carrier protein] + Malonyl-[acyl-carrier protein] <=> 3-Oxotetradecanoyl-[acp] + CO2 + Acyl-carrier protein (R04726, EC 2.3.1.179, 2.3.1.41). Catalysed by 3-oxoacyl-[acyl-carrier-protein] synthase I: fabB; 3-oxoacyl-[acyl-carrier-protein] synthase II: fabF, FGU64_05080, FGU64_05085.
22. 3-Oxotetradecanoyl-[acp] => (3R)-3-Hydroxytetradecanoyl-[acyl-carrier protein]. (3R)-3-Hydroxytetradecanoyl-[acyl-carrier protein] + NADP+ <=> 3-Oxotetradecanoyl-[acp] + NADPH + H+ (R04566, EC 1.1.1.100). Catalysed by 3-oxoacyl-[acyl-carrier protein] reductase: FGU64_08495, FGU64_16940.
23. (3R)-3-Hydroxytetradecanoyl-[acyl-carrier protein] => trans-Tetradec-2-enoyl-[acp]. (3R)-3-Hydroxytetradecanoyl-[acyl-carrier protein] <=> trans-Tetradec-2-enoyl-[acp] + H2O (R04568, EC 4.2.1.59). Catalysed by 3-hydroxyacyl-[acyl-carrier protein] dehydratase / trans-2-decenoyl-[acyl-carrier protein] isomerase: fabA; 3-hydroxyacyl-[acyl-carrier-protein] dehydratase: fabZ.
24. trans-Tetradec-2-enoyl-[acp] => Tetradecanoyl-[acp]. Tetradecanoyl-[acp] + NAD+ <=> trans-Tetradec-2-enoyl-[acp] + NADH + H+ (R04966, EC 1.3.1.9). Catalysed by enoyl-[acyl-carrier protein] reductase I: fabI. Alternatively: Tetradecanoyl-[acp] + NADP+ <=> trans-Tetradec-2-enoyl-[acp] + NADPH + H+ (R04967, EC 1.3.1.10). Catalysed by enoyl-[acyl-carrier protein] reductase I: fabI.
25. Tetradecanoyl-[acp] + Malonyl-[acyl-carrier protein] => 3-Oxohexadecanoyl-[acp]. Tetradecanoyl-[acp] + Malonyl-[acyl-carrier protein] <=> 3-Oxohexadecanoyl-[acp] + CO2 + Acyl-carrier protein (R04968, EC 2.3.1.179, 2.3.1.41). Catalysed by 3-oxoacyl-[acyl-carrier-protein] synthase I: fabB; 3-oxoacyl-[acyl-carrier-protein] synthase II: fabF, FGU64_05080, FGU64_05085.
26. 3-Oxohexadecanoyl-[acp] => (3R)-3-Hydroxypalmitoyl-[acyl-carrier protein]. (3R)-3-Hydroxypalmitoyl-[acyl-carrier protein] + NADP+ <=> 3-Oxohexadecanoyl-[acp] + NADPH + H+ (R04543, EC 1.1.1.100). Catalysed by 3-oxoacyl-[acyl-carrier protein] reductase: FGU64_08495, FGU64_16940.
27. (3R)-3-Hydroxypalmitoyl-[acyl-carrier protein] => trans-Hexadec-2-enoyl-[acp]. (3R)-3-Hydroxypalmitoyl-[acyl-carrier protein] <=> trans-Hexadec-2-enoyl-[acp] + H2O (R04544, EC 4.2.1.59). Catalysed by 3-hydroxyacyl-[acyl-carrier protein] dehydratase / trans-2-decenoyl-[acyl-carrier protein] isomerase: fabA; 3-hydroxyacyl-[acyl-carrier-protein] dehydratase: fabZ.
28. trans-Hexadec-2-enoyl-[acp] => Hexadecanoyl-[acp]. Hexadecanoyl-[acp] + NAD+ <=> trans-Hexadec-2-enoyl-[acp] + NADH + H+ (R04969, EC 1.3.1.9). Catalysed by enoyl-[acyl-carrier protein] reductase I: fabI. Alternatively: Hexadecanoyl-[acp] + NADP+ <=> trans-Hexadec-2-enoyl-[acp] + NADPH + H+ (R04970, EC 1.3.1.10). Catalysed by enoyl-[acyl-carrier protein] reductase I: fabI.

## beta-Oxidation (module M00087, partly present)
1. Palmitoyl-CoA => trans-Hexadec-2-enoyl-CoA. Palmitoyl-CoA + FAD <=> trans-Hexadec-2-enoyl-CoA + FADH2 (R01279, EC 1.3.8.7). Catalysed by acyl-CoA dehydrogenase: FGU64_17210, FGU64_18605.
2. trans-Hexadec-2-enoyl-CoA <=> (S)-3-Hydroxyhexadecanoyl-CoA. (S)-3-Hydroxyhexadecanoyl-CoA <=> trans-Hexadec-2-enoyl-CoA + H2O (R04738, EC 4.2.1.17). Catalysed by enoyl-CoA hydratase: FGU64_21990; 3-hydroxyacyl-CoA dehydrogenase / enoyl-CoA hydratase / 3-hydroxybutyryl-CoA epimerase: FGU64_20630.
3. (S)-3-Hydroxyhexadecanoyl-CoA <=> 3-Oxopalmitoyl-CoA. (S)-3-Hydroxyhexadecanoyl-CoA + NAD+ <=> 3-Oxopalmitoyl-CoA + NADH + H+ (R04737, EC 1.1.1.35). Catalysed by 3-hydroxyacyl-CoA dehydrogenase / enoyl-CoA hydratase / 3-hydroxybutyryl-CoA epimerase: FGU64_20630.
4. 3-Oxopalmitoyl-CoA <=> Tetradecanoyl-CoA + Acetyl-CoA. Reaction R03991.
5. Tetradecanoyl-CoA => trans-Tetradec-2-enoyl-CoA. Tetradecanoyl-CoA + FAD <=> trans-Tetradec-2-enoyl-CoA + FADH2 (R03990, EC 1.3.8.7). Catalysed by acyl-CoA dehydrogenase: FGU64_17210, FGU64_18605.
6. trans-Tetradec-2-enoyl-CoA <=> (S)-3-Hydroxytetradecanoyl-CoA. (S)-3-Hydroxytetradecanoyl-CoA <=> trans-Tetradec-2-enoyl-CoA + H2O (R04740, EC 4.2.1.17). Catalysed by enoyl-CoA hydratase: FGU64_21990; 3-hydroxyacyl-CoA dehydrogenase / enoyl-CoA hydratase / 3-hydroxybutyryl-CoA epimerase: FGU64_20630.
7. (S)-3-Hydroxytetradecanoyl-CoA <=> 3-Oxotetradecanoyl-CoA. (S)-3-Hydroxytetradecanoyl-CoA + NAD+ <=> 3-Oxotetradecanoyl-CoA + NADH (R04739, EC 1.1.1.35). Catalysed by 3-hydroxyacyl-CoA dehydrogenase / enoyl-CoA hydratase / 3-hydroxybutyryl-CoA epimerase: FGU64_20630.
8. 3-Oxotetradecanoyl-CoA <=> Lauroyl-CoA + Acetyl-CoA. Reaction R03858.
9. Lauroyl-CoA => 2-trans-Dodecenoyl-CoA. Lauroyl-CoA + FAD <=> 2-trans-Dodecenoyl-CoA + FADH2 (R03857, EC 1.3.8.7). Catalysed by acyl-CoA dehydrogenase: FGU64_17210, FGU64_18605.
10. 2-trans-Dodecenoyl-CoA <=> (S)-3-Hydroxydodecanoyl-CoA. (S)-3-Hydroxydodecanoyl-CoA <=> 2-trans-Dodecenoyl-CoA + H2O (R04170, EC 4.2.1.17). Catalysed by enoyl-CoA hydratase: FGU64_21990; 3-hydroxyacyl-CoA dehydrogenase / enoyl-CoA hydratase / 3-hydroxybutyryl-CoA epimerase: FGU64_20630.
11. (S)-3-Hydroxydodecanoyl-CoA <=> 3-Oxododecanoyl-CoA. (S)-3-Hydroxydodecanoyl-CoA + NAD+ <=> 3-Oxododecanoyl-CoA + NADH + H+ (R04741, EC 1.1.1.35). Catalysed by 3-hydroxyacyl-CoA dehydrogenase / enoyl-CoA hydratase / 3-hydroxybutyryl-CoA epimerase: FGU64_20630.
12. 3-Oxododecanoyl-CoA <=> Decanoyl-CoA + Acetyl-CoA. Reaction R04742.
13. Decanoyl-CoA => trans-Dec-2-enoyl-CoA. Decanoyl-CoA + FAD <=> trans-Dec-2-enoyl-CoA + FADH2 (R04754, EC 1.3.8.7). Catalysed by acyl-CoA dehydrogenase: FGU64_17210, FGU64_18605.
14. trans-Dec-2-enoyl-CoA <=> (S)-Hydroxydecanoyl-CoA. (S)-Hydroxydecanoyl-CoA <=> trans-Dec-2-enoyl-CoA + H2O (R04744, EC 4.2.1.17). Catalysed by enoyl-CoA hydratase: FGU64_21990; 3-hydroxyacyl-CoA dehydrogenase / enoyl-CoA hydratase / 3-hydroxybutyryl-CoA epimerase: FGU64_20630.
15. (S)-Hydroxydecanoyl-CoA <=> 3-Oxodecanoyl-CoA. Reaction R04743.
16. 3-Oxodecanoyl-CoA <=> Octanoyl-CoA + Acetyl-CoA. Reaction R03778.
17. Octanoyl-CoA => trans-Oct-2-enoyl-CoA. Octanoyl-CoA + FAD <=> trans-Oct-2-enoyl-CoA + FADH2 (R03777, EC 1.3.8.7). Catalysed by acyl-CoA dehydrogenase: FGU64_17210, FGU64_18605.
18. trans-Oct-2-enoyl-CoA <=> (S)-3-Hydroxyoctanoyl-CoA. (S)-3-Hydroxyoctanoyl-CoA <=> trans-Oct-2-enoyl-CoA + H2O (R04746, EC 4.2.1.17). Catalysed by enoyl-CoA hydratase: FGU64_21990; 3-hydroxyacyl-CoA dehydrogenase / enoyl-CoA hydratase / 3-hydroxybutyryl-CoA epimerase: FGU64_20630.
19. (S)-3-Hydroxyoctanoyl-CoA <=> 3-Oxooctanoyl-CoA. (S)-3-Hydroxyoctanoyl-CoA + NAD+ <=> 3-Oxooctanoyl-CoA + NADH + H+ (R04745, EC 1.1.1.35). Catalysed by 3-hydroxyacyl-CoA dehydrogenase / enoyl-CoA hydratase / 3-hydroxybutyryl-CoA epimerase: FGU64_20630.
20. 3-Oxooctanoyl-CoA <=> Hexanoyl-CoA + Acetyl-CoA. Reaction R04747.
21. Hexanoyl-CoA => trans-Hex-2-enoyl-CoA. Hexanoyl-CoA + FAD <=> trans-Hex-2-enoyl-CoA + FADH2 (R04751, EC 1.3.8.7). Catalysed by acyl-CoA dehydrogenase: FGU64_17210, FGU64_18605.
22. trans-Hex-2-enoyl-CoA <=> (S)-Hydroxyhexanoyl-CoA. (S)-Hydroxyhexanoyl-CoA <=> trans-Hex-2-enoyl-CoA + H2O (R04749, EC 4.2.1.17). Catalysed by enoyl-CoA hydratase: FGU64_21990; 3-hydroxyacyl-CoA dehydrogenase / enoyl-CoA hydratase / 3-hydroxybutyryl-CoA epimerase: FGU64_20630.
23. (S)-Hydroxyhexanoyl-CoA <=> 3-Oxohexanoyl-CoA. (S)-Hydroxyhexanoyl-CoA + NAD+ <=> 3-Oxohexanoyl-CoA + NADH + H+ (R04748, EC 1.1.1.35). Catalysed by 3-hydroxyacyl-CoA dehydrogenase / enoyl-CoA hydratase / 3-hydroxybutyryl-CoA epimerase: FGU64_20630.
24. 3-Oxohexanoyl-CoA <=> Butanoyl-CoA + Acetyl-CoA. Acetyl-CoA + Butanoyl-CoA <=> CoA + 3-Oxohexanoyl-CoA (R01177, EC 2.3.1.9). Catalysed by acetyl-CoA C-acetyltransferase: FGU64_13575, FGU64_18125, FGU64_18240, FGU64_20620, FGU64_22775.
25. Butanoyl-CoA <=> Crotonoyl-CoA. Butanoyl-CoA + FAD <=> FADH2 + Crotonoyl-CoA (R01175, EC 1.3.8.7). Catalysed by acyl-CoA dehydrogenase: FGU64_17210, FGU64_18605.
26. Crotonoyl-CoA <=> (S)-3-Hydroxybutanoyl-CoA. (S)-3-Hydroxybutanoyl-CoA <=> Crotonoyl-CoA + H2O (R03026, EC 4.2.1.17). Catalysed by enoyl-CoA hydratase: FGU64_21990; 3-hydroxyacyl-CoA dehydrogenase / enoyl-CoA hydratase / 3-hydroxybutyryl-CoA epimerase: FGU64_20630.
27. (S)-3-Hydroxybutanoyl-CoA <=> Acetoacetyl-CoA. (S)-3-Hydroxybutanoyl-CoA + NAD+ <=> Acetoacetyl-CoA + NADH + H+ (R01975, EC 1.1.1.35). Catalysed by 3-hydroxyacyl-CoA dehydrogenase / enoyl-CoA hydratase / 3-hydroxybutyryl-CoA epimerase: FGU64_20630.
28. Acetoacetyl-CoA <=> Acetyl-CoA. 2 Acetyl-CoA <=> CoA + Acetoacetyl-CoA (R00238, EC 2.3.1.9). Catalysed by acetyl-CoA C-acetyltransferase: FGU64_13575, FGU64_18125, FGU64_18240, FGU64_20620, FGU64_22775.

## Fatty acid biosynthesis, initiation (module M00082, partly present)
1. Acetyl-CoA => Malonyl-CoA. ATP + Acetyl-CoA + HCO3- <=> ADP + Orthophosphate + Malonyl-CoA (R00742, EC 6.4.1.2). Catalysed by acetyl-CoA carboxylase, biotin carboxylase subunit: accC (FGU64_01860); acetyl-CoA carboxylase carboxyl transferase subunit alpha: FGU64_12510; acetyl-CoA carboxylase carboxyl transferase subunit beta: FGU64_15965; acetyl-CoA carboxylase biotin carboxyl carrier protein: FGU64_01865; acetyl-CoA/propionyl-CoA/long-chain acyl-CoA carboxylase, biotin carboxylase, biotin carboxyl carrier protein: FGU64_19980.
2. Malonyl-CoA => Malonyl-[acyl-carrier protein]. Malonyl-CoA + Acyl-carrier protein <=> CoA + Malonyl-[acyl-carrier protein] (R01626, EC 2.3.1.39). Catalysed by [acyl-carrier-protein] S-malonyltransferase: fabD (FGU64_02370).
3. From the substrate of step 1: Acetyl-CoA => Acetyl-[acyl-carrier protein]. Reaction R01624.
4. Acetyl-[acyl-carrier protein] + Malonyl-[acyl-carrier protein] => Acetoacetyl-[acp]. Reaction R04355 (fabB, fabF, FGU64_05080, FGU64_05085), as in step 1 of module M00083.

## Further reactions
* Hexadecanoyl-[acp] => 3-Oxostearoyl-[acp]. Hexadecanoyl-[acp] + Malonyl-[acyl-carrier protein] <=> 3-Oxostearoyl-[acp] + Acyl-carrier protein + CO2 (R07762, EC 2.3.1.179, 2.3.1.41). Catalysed by 3-oxoacyl-[acyl-carrier-protein] synthase I: fabB; 3-oxoacyl-[acyl-carrier-protein] synthase II: fabF, FGU64_05080, FGU64_05085.
* 3-Oxostearoyl-[acp] => (3R)-3-Hydroxyoctadecanoyl-[acyl-carrier protein]. 3-Oxostearoyl-[acp] + NADPH + H+ <=> (3R)-3-Hydroxyoctadecanoyl-[acyl-carrier protein] + NADP+ (R07763, EC 1.1.1.100). Catalysed by 3-oxoacyl-[acyl-carrier protein] reductase: FGU64_08495, FGU64_16940.
* (3R)-3-Hydroxyoctadecanoyl-[acyl-carrier protein] => (2E)-Octadecenoyl-[acp]. (3R)-3-Hydroxyoctadecanoyl-[acyl-carrier protein] <=> (2E)-Octadecenoyl-[acp] + H2O (R07764, EC 2.3.1.-, 4.2.1.-). Catalysed by 3-hydroxyacyl-[acyl-carrier-protein] dehydratase: fabZ.
* (2E)-Octadecenoyl-[acp] => Octadecanoyl-[acyl-carrier protein]. (2E)-Octadecenoyl-[acp] + NADH + H+ <=> Octadecanoyl-[acyl-carrier protein] + NAD+ (R07765, EC 1.3.1.9). Catalysed by enoyl-[acyl-carrier protein] reductase I: fabI.

## Modules complete in this genome
* Fatty acid biosynthesis, elongation (M00083)
